A KEGG organism pathway
Organism: Polaribacter sp. BM10 (Prokaryotes > Bacteria > Bacteroidota > Polaribacter)
Derived from the reference map by orthology, which does not show that the pathway is active here.

Reaction sequence 1
(1) IMP => Xanthosine 5'-phosphate. IMP + NAD+ + H2O <=> Xanthosine 5'-phosphate + NADH + H+ (R01130, EC 1.1.1.205). Catalysed by IMP dehydrogenase: BXQ17_04600.
(2) Xanthosine 5'-phosphate => GMP. ATP + Xanthosine 5'-phosphate + Ammonia <=> AMP + Diphosphate + GMP (R01230, EC 6.3.5.2). Catalysed by GMP synthase (glutamine-hydrolysing): BXQ17_14060. Alternatively: ATP + Xanthosine 5'-phosphate + L-Glutamine + H2O <=> AMP + Diphosphate + GMP + L-Glutamate (R01231, EC 6.3.5.2). Catalysed by GMP synthase (glutamine-hydrolysing): BXQ17_14060.
(3) GMP <=> GDP. ATP + GMP <=> ADP + GDP (R00332, EC 2.7.4.8). Catalysed by guanylate kinase: BXQ17_09615.
(4) GDP <=> GTP. ATP + GDP <=> ADP + GTP (R00330, EC 2.7.4.6). Catalysed by nucleoside-diphosphate kinase: BXQ17_04190.

Reaction sequence 2
(1) UMP <=> UDP. ATP + UMP <=> ADP + UDP (R00158, EC 2.7.4.22). Catalysed by uridylate kinase: BXQ17_08805.
(2) UDP <=> UTP. ATP + UDP <=> ADP + UTP (R00156, EC 2.7.4.6). Catalysed by nucleoside-diphosphate kinase: BXQ17_04190.
(3) UTP => CTP. ATP + UTP + Ammonia <=> ADP + Orthophosphate + CTP (R00571, EC 6.3.4.2). Catalysed by CTP synthase: BXQ17_05270. Alternatively: ATP + UTP + L-Glutamine + H2O <=> ADP + Orthophosphate + CTP + L-Glutamate (R00573, EC 6.3.4.2). Catalysed by CTP synthase: BXQ17_05270.
(4) CTP <=> CDP. ATP + CDP <=> ADP + CTP (R00570, EC 2.7.4.6). Catalysed by nucleoside-diphosphate kinase: BXQ17_04190.

Reaction sequence 3
(1) IMP => N6-(1,2-Dicarboxyethyl)-AMP. GTP + IMP + L-Aspartate <=> GDP + Orthophosphate + N6-(1,2-Dicarboxyethyl)-AMP (R01135, EC 6.3.4.4). Catalysed by adenylosuccinate synthase: BXQ17_02290.
(2) N6-(1,2-Dicarboxyethyl)-AMP => AMP. N6-(1,2-Dicarboxyethyl)-AMP <=> Fumarate + AMP (R01083, EC 4.3.2.2). Catalysed by adenylosuccinate lyase: BXQ17_04300.
(3) AMP <=> ADP. ATP + AMP <=> 2 ADP (R00127, EC 2.7.4.3). Catalysed by adenylate kinase: BXQ17_06835.
(4) ADP <=> ATP. ATP + NDP <=> ADP + Nucleoside triphosphate (R00331, EC 2.7.4.6). Catalysed by nucleoside-diphosphate kinase: BXQ17_04190.

Reaction sequence 4
(1) ADP => dADP. dADP + Thioredoxin disulfide + H2O <=> Thioredoxin + ADP (R02017, EC 1.17.4.1). Catalysed by ribonucleoside-diphosphate reductase alpha chain: BXQ17_11590.
(2) dADP <=> dATP. ATP + dADP <=> ADP + dATP (R01137, EC 2.7.4.6). Catalysed by nucleoside-diphosphate kinase: BXQ17_04190.
(3) New starting compound: GDP => dGDP. dGDP + Thioredoxin disulfide + H2O <=> GDP + Thioredoxin (R02019, EC 1.17.4.1). Catalysed by ribonucleoside-diphosphate reductase alpha chain: BXQ17_11590.
(4) dGDP <=> dGTP. ATP + dGDP <=> ADP + dGTP (R01857, EC 2.7.4.6). Catalysed by nucleoside-diphosphate kinase: BXQ17_04190.
(5) New starting compound: CDP => dCDP. dCDP + Thioredoxin disulfide + H2O <=> Thioredoxin + CDP (R02024, EC 1.17.4.1). Catalysed by ribonucleoside-diphosphate reductase alpha chain: BXQ17_11590.
(6) dCDP <=> dCTP. ATP + dCDP <=> ADP + dCTP (R02326, EC 2.7.4.6). Catalysed by nucleoside-diphosphate kinase: BXQ17_04190.
(7) New starting compound: UDP <=> dUDP. dUDP + Thioredoxin disulfide + H2O <=> Thioredoxin + UDP (R02018, EC 1.17.4.1). Catalysed by ribonucleoside-diphosphate reductase alpha chain: BXQ17_11590.
(8) dUDP <=> dUTP. ATP + dUDP <=> ADP + dUTP (R02331, EC 2.7.4.6). Catalysed by nucleoside-diphosphate kinase: BXQ17_04190.

Reaction sequence 5 (genes listed for only part of it)
(1) UDP <=> dUDP. Reaction R02018 (BXQ17_11590), as in step 7 of reaction sequence 4.
(2) dUDP <=> dUTP. Reaction R02331 (BXQ17_04190), as in step 8 of reaction sequence 4.
(3) dUTP => dUMP. dUTP + H2O <=> dUMP + Diphosphate (R02100, EC 3.6.1.23). Catalysed by dUTP diphosphatase: BXQ17_10895.
(4) dUMP => dTMP. dUMP + 5,10-Methylenetetrahydrofolate <=> Dihydrofolate + dTMP (R02101, EC 2.1.1.45). Catalysed by thymidylate synthase: BXQ17_13520.
(5) dTMP => dTDP. Reaction R02094. No gene is listed for this step.
(6) dTDP <=> dTTP. ATP + dTDP <=> ADP + dTTP (R02093, EC 2.7.4.6). Catalysed by nucleoside-diphosphate kinase: BXQ17_04190.

Reaction sequence 6 (genes listed for only part of it)
(1) GMP => Guanosine. GMP + H2O <=> Guanosine + Orthophosphate (R01227, EC 3.1.3.5). Catalysed by 5'-nucleotidase: BXQ17_03365; 5'/3'-nucleotidase: BXQ17_07305; 5'-nucleotidase / UDP-sugar diphosphatase: BXQ17_04625.
(2) Guanosine <=> Guanine. Guanosine + Orthophosphate <=> Guanine + alpha-D-Ribose 1-phosphate (R02147, EC 2.4.2.1). Catalysed by purine-nucleoside phosphorylase: BXQ17_07015.
(3) Guanine => Xanthine. Guanine + H2O <=> Xanthine + Ammonia (R01676, EC 3.5.4.3). Catalysed by guanine deaminase: BXQ17_04860.
(4) Xanthine => Urate. Reaction R02103 or R02107. No gene is listed for this step.

Further reactions
- IMP => Inosine. IMP + H2O <=> Inosine + Orthophosphate (R01126, EC 3.1.3.5). Catalysed by 5'-nucleotidase: BXQ17_03365; 5'/3'-nucleotidase: BXQ17_07305; 5'-nucleotidase / UDP-sugar diphosphatase: BXQ17_04625.
- AMP => Adenosine. AMP + H2O <=> Adenosine + Orthophosphate (R00183, EC 3.1.3.5). Catalysed by 5'-nucleotidase: BXQ17_03365; 5'/3'-nucleotidase: BXQ17_07305; 5'-nucleotidase / UDP-sugar diphosphatase: BXQ17_04625.
- Inosine <=> Hypoxanthine. Inosine + Orthophosphate <=> Hypoxanthine + alpha-D-Ribose 1-phosphate (R01863, EC 2.4.2.1). Catalysed by purine-nucleoside phosphorylase: BXQ17_07015.
- Adenine => Hypoxanthine. Adenine + H2O <=> Hypoxanthine + Ammonia (R01244, EC 3.5.4.2). Catalysed by adenine deaminase: BXQ17_07475.
- dGTP => Deoxyguanosine. dGTP + H2O <=> Deoxyguanosine + Triphosphate (R01856, EC 3.1.5.1). Catalysed by dGTPase: BXQ17_11605.
- dGMP => Deoxyguanosine. dGMP + H2O <=> Deoxyguanosine + Orthophosphate (R01968, EC 3.1.3.5). Catalysed by 5'-nucleotidase: BXQ17_03365; 5'/3'-nucleotidase: BXQ17_07305; 5'-nucleotidase / UDP-sugar diphosphatase: BXQ17_04625.
- Deoxyguanosine <=> Guanine. Deoxyguanosine + Orthophosphate <=> Guanine + 2-Deoxy-D-ribose 1-phosphate (R01969, EC 2.4.2.1). Catalysed by purine-nucleoside phosphorylase: BXQ17_07015.
- dGMP <=> dGDP. ATP + dGMP <=> ADP + dGDP (R02090, EC 2.7.4.8). Catalysed by guanylate kinase: BXQ17_09615.
- Uracil => UMP. UMP + Diphosphate <=> Uracil + 5-Phospho-alpha-D-ribose 1-diphosphate (R00966, EC 2.4.2.9). Catalysed by uracil phosphoribosyltransferase: BXQ17_09595; pyrimidine operon attenuation protein / uracil phosphoribosyltransferase: BXQ17_03495, BXQ17_05855.
- UMP => Uridine. UMP + H2O <=> Uridine + Orthophosphate (R00963, EC 3.1.3.5). Catalysed by 5'-nucleotidase: BXQ17_03365; 5'/3'-nucleotidase: BXQ17_07305; 5'-nucleotidase / UDP-sugar diphosphatase: BXQ17_04625.
- Uridine => UMP. ATP + Uridine <=> ADP + UMP (R00964, EC 2.7.1.48). Catalysed by uridine kinase: BXQ17_14130.
- Uridine => UMP. GTP + Uridine <=> GDP + UMP (R00968, EC 2.7.1.48). Catalysed by uridine kinase: BXQ17_14130.
- Uridine <=> Uracil. Uridine + Orthophosphate <=> Uracil + alpha-D-Ribose 1-phosphate (R01876, EC 2.4.2.3). Catalysed by uridine phosphorylase: BXQ17_02740.
- CMP => Cytidine. CMP + H2O <=> Cytidine + Orthophosphate (R00511, EC 3.1.3.5). Catalysed by 5'-nucleotidase: BXQ17_03365; 5'/3'-nucleotidase: BXQ17_07305; 5'-nucleotidase / UDP-sugar diphosphatase: BXQ17_04625.
- Cytidine => CMP. ATP + Cytidine <=> ADP + CMP (R00513, EC 2.7.1.48). Catalysed by uridine kinase: BXQ17_14130.
- CMP <=> CDP. ATP + CMP <=> ADP + CDP (R00512, EC 2.7.4.25). Catalysed by CMP/dCMP kinase: BXQ17_05470.
- Cytidine => CMP. GTP + Cytidine <=> GDP + CMP (R00517, EC 2.7.1.48). Catalysed by uridine kinase: BXQ17_14130.
- Cytidine => Uridine. Cytidine + H2O <=> Uridine + Ammonia (R01878, EC 3.5.4.5). Catalysed by cytidine deaminase: BXQ17_14045.
- dCMP => dUMP. dCMP + H2O <=> dUMP + Ammonia (R01663, EC 3.5.4.12). Catalysed by dCMP deaminase: BXQ17_10070.
- dUMP => Deoxyuridine. dUMP + H2O <=> Deoxyuridine + Orthophosphate (R02102, EC 3.1.3.5). Catalysed by 5'-nucleotidase: BXQ17_03365; 5'/3'-nucleotidase: BXQ17_07305; 5'-nucleotidase / UDP-sugar diphosphatase: BXQ17_04625.
- Deoxyuridine => dUMP. ATP + Deoxyuridine <=> ADP + dUMP (R02099, EC 2.7.1.21). Catalysed by thymidine kinase: BXQ17_13285.
- dCMP => Deoxycytidine. dCMP + H2O <=> Deoxycytidine + Orthophosphate (R01664, EC 3.1.3.5). Catalysed by 5'-nucleotidase: BXQ17_03365; 5'/3'-nucleotidase: BXQ17_07305; 5'-nucleotidase / UDP-sugar diphosphatase: BXQ17_04625.
- Deoxycytidine => dCMP. ATP + Deoxycytidine <=> ADP + dCMP (R01666, EC 2.7.1.74). Catalysed by deoxyadenosine/deoxycytidine kinase: BXQ17_13320.
- dCMP <=> dCDP. ATP + dCMP <=> ADP + dCDP (R01665, EC 2.7.4.25). Catalysed by CMP/dCMP kinase: BXQ17_05470.
- Deoxycytidine => Deoxyuridine. Deoxycytidine + H2O <=> Deoxyuridine + Ammonia (R02485, EC 3.5.4.5). Catalysed by cytidine deaminase: BXQ17_14045.
- dTMP => Thymidine. dTMP + H2O <=> Thymidine + Orthophosphate (R01569, EC 3.1.3.5). Catalysed by 5'-nucleotidase: BXQ17_03365; 5'/3'-nucleotidase: BXQ17_07305; 5'-nucleotidase / UDP-sugar diphosphatase: BXQ17_04625.
- Thymidine => dTMP. ATP + Thymidine <=> ADP + dTMP (R01567, EC 2.7.1.21). Catalysed by thymidine kinase: BXQ17_13285.
- dTTP => dTMP. dTTP + H2O <=> dTMP + Diphosphate (R11323, EC 3.6.1.-). Catalysed by nucleoside triphosphate pyrophosphatase: BXQ17_03470.
- Adenosine <=> Adenine. Adenosine + Orthophosphate <=> Adenine + alpha-D-Ribose 1-phosphate (R01561, EC 2.4.2.1). Catalysed by purine-nucleoside phosphorylase: BXQ17_07015.
- Xanthosine 5'-phosphate => Xanthosine. Xanthosine 5'-phosphate + H2O <=> Xanthosine + Orthophosphate (R02719, EC 3.1.3.5). Catalysed by 5'-nucleotidase: BXQ17_03365; 5'/3'-nucleotidase: BXQ17_07305; 5'-nucleotidase / UDP-sugar diphosphatase: BXQ17_04625.
- Xanthosine <=> Xanthine. Xanthosine + Orthophosphate <=> Xanthine + alpha-D-Ribose 1-phosphate (R02297, EC 2.4.2.1). Catalysed by purine-nucleoside phosphorylase: BXQ17_07015.
- UTP => UMP. UTP + H2O <=> UMP + Diphosphate (R00662, EC 3.6.1.-). Catalysed by nucleoside triphosphate pyrophosphatase: BXQ17_03470.
- CTP => CMP. CTP + H2O <=> CMP + Diphosphate (R00515, EC 3.6.1.-). Catalysed by nucleoside triphosphate pyrophosphatase: BXQ17_03470.
- XTP => Xanthosine 5'-phosphate. XTP + H2O <=> Xanthosine 5'-phosphate + Diphosphate (R02720, EC 3.6.1.66). Catalysed by XTP/dITP diphosphohydrolase: BXQ17_04935.
- dIDP <=> dITP. ATP + dIDP <=> ADP + dITP (R03530, EC 2.7.4.6). Catalysed by nucleoside-diphosphate kinase: BXQ17_04190.
- dITP => 2'-Deoxyinosine 5'-phosphate. dITP + H2O <=> 2'-Deoxyinosine 5'-phosphate + Diphosphate (R03531, EC 3.6.1.66). Catalysed by XTP/dITP diphosphohydrolase: BXQ17_04935.
- 2'-Deoxyinosine 5'-phosphate => Deoxyinosine. 2'-Deoxyinosine 5'-phosphate + H2O <=> Deoxyinosine + Orthophosphate (R12958, EC 3.1.3.5). Catalysed by 5'-nucleotidase: BXQ17_03365; 5'/3'-nucleotidase: BXQ17_07305; 5'-nucleotidase / UDP-sugar diphosphatase: BXQ17_04625.
- Deoxyinosine <=> Hypoxanthine. Deoxyinosine + Orthophosphate <=> Hypoxanthine + 2-Deoxy-D-ribose 1-phosphate (R02748, EC 2.4.2.1). Catalysed by purine-nucleoside phosphorylase: BXQ17_07015.
- IDP <=> ITP. ATP + IDP <=> ADP + ITP (R00722, EC 2.7.4.6). Catalysed by nucleoside-diphosphate kinase: BXQ17_04190.
- dAMP <=> dADP. ATP + dAMP <=> ADP + dADP (R01547, EC 2.7.4.3). Catalysed by adenylate kinase: BXQ17_06835.
- dAMP => Deoxyadenosine. dAMP + H2O <=> Deoxyadenosine + Orthophosphate (R02088, EC 3.1.3.5). Catalysed by 5'-nucleotidase: BXQ17_03365; 5'/3'-nucleotidase: BXQ17_07305; 5'-nucleotidase / UDP-sugar diphosphatase: BXQ17_04625.
- Deoxyadenosine => dAMP. ATP + Deoxyadenosine <=> ADP + dAMP (R02089, EC 2.7.1.76). Catalysed by deoxyadenosine/deoxycytidine kinase: BXQ17_13320.
- Deoxyadenosine <=> Adenine. Deoxyadenosine + Orthophosphate <=> Adenine + 2-Deoxy-D-ribose 1-phosphate (R02557, EC 2.4.2.1). Catalysed by purine-nucleoside phosphorylase: BXQ17_07015.

This pathway is Nucleotide metabolism - Polaribacter sp. BM10.
KEGG pathway pola01232
Class: Pathway map

Modules complete in this genome
- Adenine ribonucleotide biosynthesis, IMP => ADP,ATP (M00049)
- Guanine ribonucleotide biosynthesis, IMP => GDP,GTP (M00050)
- Pyrimidine ribonucleotide biosynthesis, UMP => UDP/UTP,CDP/CTP (M00052)
